Histidine metabolism in an organism or community that the file does not name
Subsystem of SRR9220383.asm1 (Gibbons-Lab/2021_microbiome_course_data), a genome-scale metabolic model of an organism or community that the file does not name. It holds 13 reactions and 11 genes.
The model file names no subsystems; reactions are grouped by the subsystem or pathway that their identifiers have in BiGG, VMH, KEGG or MetaCyc, so a group may be only a fragment of its pathway.

reaction | equation | compartment | EC | gene rule | PMID
Phosphoribosylpyrophosphate synthetase | ATP + Alpha-D-Ribose 5-phosphate ⇌ AMP + H+ + 5-Phospho-alpha-D-ribose 1-diphosphate | cytosol | 2.7.6.1 | k141_10_1 or k141_18_131 | -
ATP phosphoribosyltransferase | ATP + 5-Phospho-alpha-D-ribose 1-diphosphate → Diphosphate + 1-(5-Phosphoribosyl)-ATP | cytosol | 2.4.2.17 | k141_12_86 | -
Phosphoribosyl-ATP pyrophosphatase | H2O + 1-(5-Phosphoribosyl)-ATP → H+ + Diphosphate + 1-(5-Phosphoribosyl)-AMP | cytosol | 3.6.1.31 | k141_12_79 or k141_12_85 or k141_14_112 | -
Phosphoribosyl-AMP cyclohydrolase | H2O + 1-(5-Phosphoribosyl)-AMP → 1-(5-Phosphoribosyl)-5-[(5-phosphoribosylamino)methylideneamino]imidazole-4-carboxamide | cytosol | 3.5.4.19 | k141_12_79 or k141_14_112 | -
1-(5-phosphoribosyl)-5-[(5-phosphoribosylamino)methylideneamino)imidazole-4-carboxamide isomerase | 1-(5-Phosphoribosyl)-5-[(5-phosphoribosylamino)methylideneamino]imidazole-4-carboxamide ⇌ 5-[(5-phospho-1-deoxyribulos-1-ylamino)methylideneamino]-1-(5-phosphoribosyl)imidazole-4-carboxamide | cytosol | 5.3.1.16 | k141_12_78 or k141_14_107 | -
Imidazole-glycerol-3-phosphate synthase | L-Glutamine + 5-[(5-phospho-1-deoxyribulos-1-ylamino)methylideneamino]-1-(5-phosphoribosyl)imidazole-4-carboxamide → 5-Amino-1-(5-Phospho-D-ribosyl)imidazole-4-carboxamide + D-erythro-1-(Imidazol-4-yl)glycerol 3-phosphate + L-Glutamate + H+ | cytosol | 2.4.2.-, 4.1.3.- | k141_12_78 or (k141_12_78 and k141_14_108) | -
Imidazoleglycerol-phosphate dehydratase | D-erythro-1-(Imidazol-4-yl)glycerol 3-phosphate → H2O + 3-(Imidazol-4-yl)-2-oxopropyl phosphate | cytosol | 4.2.1.19 | k141_14_110 | -
Histidinol-phosphate transaminase | L-Glutamate + 3-(Imidazol-4-yl)-2-oxopropyl phosphate → 2-Oxoglutarate + L-Histidinol phosphate | cytosol | 2.6.1.9 | k141_14_111 | -
Histidinol-phosphatase | H2O + L-Histidinol phosphate → L-Histidinol + Phosphate | cytosol | 3.1.3.15 | k141_14_110 | -
Histidinol dehydrogenase, cytosol | H2O + L-Histidinol + 2 NAD+ → 3 H+ + L-Histidine + 2 NADH | cytosol | 1.1.1.23 | k141_14_112 | -
Histidinol dehydrogenase | H2O + L-Histidinol + 2 NAD+ → 3 H+ + L-Histidine + 2 NADH | cytosol | 1.1.1.23 | k141_14_112 | -
Histidinol dehydrogenase step (Histidinal forming) | L-Histidinol + NAD+ ⇌ H+ + L-histidinal + NADH | cytosol | - | k141_14_112 | -
Histidinol dehydrogenase (histidine forming) | H2O + L-histidinal + NAD+ → 2 H+ + L-Histidine + NADH | cytosol | - | k141_14_112 | -